One subsystem of Path2Models BMID000000142714, a genome-scale metabolic model of Chlamydia trachomatis L1/440/LN: 3 reactions and 5 genes.
The model assigns no subsystems; reactions are grouped by the KEGG pathway of their KEGG reaction, so a group may be only a fragment of its pathway. Arrows are two-way because the pipeline did not curate directions.

- L-cysteine zwitterion + [Enzyme]-cysteine <=> L-alanine zwitterion + [Enzyme]-S-sulfanylcysteine in the intracellular. L-cysteine:[ThiI] sulfurtransferase (EC 2.8.1.7), encoded by L1440_00265 or L1440_00730 or L1440_00765.
- H(+) + pyruvate + D-glyceraldehyde 3-phosphate <=> CO(2) + 1-deoxy-D-xylulose 5-phosphate(2-) in the intracellular. 1-Deoxy-D-xylulose-5-phosphate pyruvate-lyase (carboxylating) (EC 2.2.1.7), encoded by L1440_00344 or MetaCyc_GJU4_350_MONOMER.
- 2-(2-carboxy-4-methylthiazol-5-yl)ethyl phosphate <=> (R,Z)- 2-(2-carboxy-4-methylthiazol-5(2H)-ylidene)ethyl phosphate in the intracellular. 2-(2-carboxy-4-methylthiazol-5-yl)ethyl phosphate isomerase (EC 5.3.99.10), no gene assigned.

Genes: L1440_00265, L1440_00730, L1440_00765, L1440_00344, MetaCyc_GJU4_350_MONOMER

Subsystem: Thiamine metabolism